Path2Models BMID000000141676: D-Alanine metabolism
Organism: Pasteurella multocida (strain Pm70)
2 reactions and 2 genes.
The model assigns no subsystems; reactions are grouped by the KEGG pathway of their KEGG reaction, so a group may be only a fragment of its pathway. Arrows are two-way because the pipeline did not curate directions.

reaction | equation | compartment | EC | gene rule | PMID
D-alanine:D-alanine ligase (ADP-forming) | H(+) + D-alanyl-D-alanine + ADP + phosphate <-> 2 D-alanine zwitterion + ATP | intracellular | 6.3.2.4 | PM0144 | -
alanine racemase | D-alanine zwitterion <-> L-alanine zwitterion | intracellular | 5.1.1.1 | PM0413 | -